# Cardiolipin Biosynthesis CL(8:0/13:0/a-15:0/25:0) (SMP0671050)

Organism: Rattus norvegicus
Category: Metabolite Pathway / Metabolic
Propagated by homology from SMP0228691

## Description
Cardiolipin (CL) is an important component of the inner mitochondrial membrane where it constitutes about 20% of the total lipid composition. It is essential for the optimal function of numerous enzymes that are involved in mitochondrial energy metabolism (Wikipedia). Cardiolipin biosynthesis occurs mainly in the mitochondria, but there also exists an alternative synthesis route for CDP-diacylglycerol that takes place in the endoplasmic reticulum. This second route may supplement this pathway. All membrane-localized enzymes are coloured dark green in the image. First, dihydroxyacetone phosphate (or glycerone phosphate) from glycolysis is used by the cytosolic enzyme glycerol-3-phosphate dehydrogenase [NAD(+)] to synthesize sn-glycerol 3-phosphate. Second, the mitochondrial outer membrane enzyme glycerol-3-phosphate acyltransferase esterifies an acyl-group to the sn-1 position of sn-glycerol 3-phosphate to form 1-acyl-sn-glycerol 3-phosphate (lysophosphatidic acid or LPA). Third, the enzyme 1-acyl-sn-glycerol-3-phosphate acyltransferase converts LPA into phosphatidic acid (PA or 1,2-diacyl-sn-glycerol 3-phosphate) by esterifying an acyl-group to the sn-2 position of the glycerol backbone. PA is then transferred to the inner mitochondrial membrane to continue cardiolipin synthesis. Fourth, magnesium-dependent phosphatidate cytidylyltransferase catalyzes the conversion of PA into CDP-diacylglycerol. Fifth, CDP-diacylglycerol--glycerol-3-phosphate 3-phosphatidyltransferase synthesizes phosphatidylglycerophosphate (PGP). Sixth, phosphatidylglycerophosphatase and protein-tyrosine phosphatase dephosphorylates PGP to form phosphatidylglycerol (PG). Last, cardiolipin synthase catalyzes the synthesis of cardiolipin by transferring a phosphatidyl group from a second CDP-diacylglycerol to PG. It requires a divalent metal cation cofactor.

## References
PMID 15057822, PMID 22673903, PMID 15489334, PMID 15632090